Reactions with no subsystem in an organism or community that the file does not name (part 1 of 2)
Subsystem of Oscillatoria-nigro-viridis (paromita98/RECONSTRUCTION-OF-GENOME-SCALE-METABOLIC-MODEL), a genome-scale metabolic model of an organism or community that the file does not name. It holds 264 reactions and 102 genes.

1. ATP phosphohydrolase (polar-amino-acid-importing) (rxn05146_c0), EC 3.6.3.21
   H2O [cytosol] + ATP [cytosol] + L-Glutamate [extracellular space] → Phosphate [cytosol] + H+ [cytosol] + ADP [cytosol] + L-Glutamate [cytosol]
   Genes: NC_019729_1_5924530_5923805 or NC_019729_1_5929076_5927994 or NC_019729_1_994037_993321
   MetaNetX MNXR100299

2. Bacterial Gram-negative biomass reaction (bio1)
   34.9229 H2O + 0.00394668 TPP + 0.00394668 Riboflavin + 40.1655 ATP + 0.00394668 NAD + 0.00729445 Fe2+ + 0.00729445 fe3 + 0.249808 L-Glutamate + 0.249808 L-Glutamine + 0.00394668 GSH + 0.00394668 NADP + 0.00394668 CoA + 0.136423 UTP + 0.00394668 FAD + 0.145888 L-Methionine + 0.00394668 S-Adenosyl-L-methionine + 0.204842 L-Serine + 0.487625 L-Alanine + 0.203372 GTP + 0.228824 L-Aspartate + 0.581552 Glycine + 0.325749 L-Lysine + 0.228824 L-Asparagine + 0.00729445 Sulfate + 0.280784 L-Arginine + 0.126318 CTP + 0.209839 L-Proline + 0.0539585 L-Tryptophan + 0.175865 L-Phenylalanine + 0.130899 L-Tyrosine + 0.240815 L-Threonine + 0.0869331 L-Cysteine + 0.00394668 Tetrahydrofolate + 0.00394668 10-Formyltetrahydrofolate + 0.00394668 5-Methyltetrahydrofolate + 0.427671 L-Leucine + 0.0246833 dATP + 0.00394668 Putrescine + 0.0899308 L-Histidine + 0.401691 L-Valine + 0.0254861 dGTP + 0.00394668 Spermidine + 0.0246833 TTP + 0.275788 L-Isoleucine + 0.0254861 dCTP + 0.00729445 Mg + 0.00729445 Co2+ + 0.00729445 Cl- + 0.013799 Bactoprenyl diphosphate + 0.00394668 Heme + 0.00729445 Mn2+ + 0.00729445 Zn2+ + 0.00394668 ACP + 0.00729445 Ca2+ + 0.00729445 Cu2+ + 0.00729445 K+ + 0.00394668 Calomide + 0.00394668 Pyridoxal phosphate + 0.00394668 Siroheme + 0.0104044 Phosphatidylglycerol dioctadecanoyl + 0.0104044 Stearoylcardiolipin (B. subtilis) + 0.0104044 Diisoheptadecanoylphosphatidylglycerol + 0.0104044 Isoheptadecanoylcardiolipin (B. subtilis) + 0.0104044 Dianteisoheptadecanoylphosphatidylglycerol + 0.0104044 Anteisoheptadecanoylcardiolipin (B. subtilis) + 0.0104044 phosphatidylethanolamine dioctadecanoyl + 0.0104044 Dianteisoheptadecanoylphosphatidylethanolamine + 0.0104044 Diisoheptadecanoylphosphatidylethanolamine + 0.013799 core oligosaccharide lipid A + 0.013799 Peptidoglycan polymer (n subunits) → 0.731928 PPi + 39.9927 Phosphate + 40 H+ + 40 ADP + 0.00394668 Cobinamide + 0.00394668 apo-ACP + 0.00394668 Dimethylbenzimidazole + 0.013799 Peptidoglycan polymer (n-1 subunits) + Biomass  (cytosol)

3. Nicotinate-nucleotide:dimethylbenzimidazole phospho-D-ribosyltransferase (rxn02897_c0), EC 2.4.2.21
   Nicotinate ribonucleotide + Dimethylbenzimidazole ⇌ H+ + Niacin + alpha-Ribazole 5'-phosphate  (cytosol)
   KEGG R04148; MetaNetX MNXR101979

4. alpha-ribazole 5-phosphate phosphatase (rxn03150_c0), EC 3.1.3.73
   H2O + alpha-Ribazole 5'-phosphate → Phosphate + alpha-Ribazole  (cytosol)
   KEGG R04594; MetaNetX MNXR104116

5. Adenosylcobalamin 5'-phosphate synthase (rxn03538_c0), EC 2.7.8.26
   Adenosylcobinamide-GDP + alpha-Ribazole ⇌ H+ + GMP + Calomide  (cytosol)
   KEGG R05223; MetaNetX MNXR95469

6. Peptidoglycan subunit synthesis (rxn10199_c0)
   Undecaprenyl-diphospho-N-acetylmuramoyl--N-acetylglucosamine-L-ala-D-glu-meso-2-6-diaminopimeloyl-D-ala-D-ala + Peptidoglycan polymer (n-1 subunits) ⇌ Bactoprenyl diphosphate + Peptidoglycan polymer (n subunits)  (cytosol)

7. D-Glucose-ABC transport (rxn05147_c0), EC 7.5.2.-
   H2O [cytosol] + ATP [cytosol] + D-Glucose [extracellular space] → Phosphate [cytosol] + H+ [cytosol] + D-Glucose [cytosol] + ADP [cytosol]
   Genes: NC_019729_1_185808_187301 or NC_019729_1_5408864_5409931 or NC_019729_1_6264004_6262856 or NC_019729_1_6894340_6895770
   MetaNetX MNXR100236

8. ATP phosphohydrolase (polar-amino-acid-importing) (rxn05152_c0), EC 3.6.3.21
   H2O [cytosol] + ATP [cytosol] + L-Aspartate [extracellular space] → Phosphate [cytosol] + H+ [cytosol] + ADP [cytosol] + L-Aspartate [cytosol]
   Genes: NC_019729_1_5924530_5923805 or NC_019729_1_5929076_5927994
   MetaNetX MNXR96103

9. sulfate-transporting ATPase (rxn05153_c0), EC 3.6.3.25
   H2O [cytosol] + ATP [cytosol] + Sulfate [extracellular space] → Phosphate [cytosol] + H+ [cytosol] + ADP [cytosol] + Sulfate [cytosol]
   Genes: NC_019729_1_281095_280424 or NC_019729_1_4517445_4516327 or NC_019729_1_5669595_5670575
   MetaNetX MNXR104655

10. sulfate transport in via proton symport (rxn05651_c0), EC 2.A.53.-.-
   Sulfate [extracellular space] + 2 H+ [extracellular space] ⇌ 2 H+ [cytosol] + Sulfate [cytosol]
   Genes: NC_019729_1_1089294_1092341 or NC_019729_1_6669894_6666844 or NC_019729_1_6673489_6670406

11. sulfate transport via sodium symport (rxn12811_c0)
   Sulfate [extracellular space] + 2 Na+ [extracellular space] ⇌ Sulfate [cytosol] + 2 Na+ [cytosol]
   Genes: NC_019729_1_1089294_1092341 or NC_019729_1_6669894_6666844 or NC_019729_1_6673489_6670406

12. ATP phosphohydrolase (polar-amino-acid-importing) (rxn05155_c0), EC 3.6.3.21, 7.4.2.1
   H2O [cytosol] + ATP [cytosol] + L-Glutamine [extracellular space] → Phosphate [cytosol] + H+ [cytosol] + ADP [cytosol] + L-Glutamine [cytosol]
   Genes: NC_019729_1_5924530_5923805 or NC_019729_1_5929076_5927994 or NC_019729_1_994037_993321
   MetaNetX MNXR100258

13. Pyridoxal 5-phosphate synthase (rxn05144_c0), EC 4.3.3.6
   L-Glutamine + Glyceraldehyde3-phosphate + D-Ribulose5-phosphate → 3 H2O + Phosphate + H+ + L-Glutamate + Pyridoxal phosphate  (cytosol)
   KEGG R07456; MetaNetX MNXR103369

14. Na+ Glutamine symporter (rxn05216_c0)
   L-Glutamine [extracellular space] + Na+ [extracellular space] ⇌ L-Glutamine [cytosol] + Na+ [cytosol]

15. ornithine transport via ABC system (rxn05156_c0), EC 3.6.3.21
   H2O [cytosol] + ATP [cytosol] + Ornithine [extracellular space] → Phosphate [cytosol] + H+ [cytosol] + ADP [cytosol] + Ornithine [cytosol]
   Genes: NC_019729_1_5929076_5927994 or NC_019729_1_994037_993321
   MetaNetX MNXR102222

16. Urea-ABC transport (rxn05157_c0)
   H2O [cytosol] + ATP [cytosol] + Urea [extracellular space] → Phosphate [cytosol] + H+ [cytosol] + ADP [cytosol] + Urea [cytosol]
   Genes: NC_019729_1_1417105_1418415 or NC_019729_1_7362330_7363484

17. Urea transport via facilitate diffusion (rxn05667_c0)
   Urea [extracellular space] ⇌ Urea [cytosol]
   MetaNetX MNXR105156

18. choline transport via ABC system (rxn05159_c0)
   H2O [cytosol] + ATP [cytosol] + Choline [extracellular space] → Phosphate [cytosol] + H+ [cytosol] + Choline [cytosol] + ADP [cytosol]
   Genes: NC_019729_1_6894340_6895770

19. nonpolar-amino-acid-transporting ATPase (rxn05161_c0), EC 3.6.3.22
   H2O [cytosol] + ATP [cytosol] + L-Leucine [extracellular space] → Phosphate [cytosol] + H+ [cytosol] + ADP [cytosol] + L-Leucine [cytosol]
   Genes: NC_019729_1_5103776_5103015 or NC_019729_1_563014_562091
   MetaNetX MNXR101054

20. D-galactose transport via ABC system (rxn05162_c0)
   H2O [cytosol] + ATP [cytosol] + Galactose [extracellular space] → Phosphate [cytosol] + H+ [cytosol] + ADP [cytosol] + Galactose [cytosol]
   Genes: NC_019729_1_185772_187289 or NC_019729_1_5408864_5409931 or NC_019729_1_6264004_6262871
   MetaNetX MNXR100023

21. putrescine transport via ABC system (rxn05163_c0), EC 3.6.3.31
   H2O [cytosol] + ATP [cytosol] + Putrescine [extracellular space] → Phosphate [cytosol] + H+ [cytosol] + ADP [cytosol] + Putrescine [cytosol]
   Genes: NC_019729_1_4517445_4516327 or NC_019729_1_5794792_5793767 or NC_019729_1_6264004_6262871
   MetaNetX MNXR103338

22. carboxyspermidine:NADP+ oxidoreductase (rxn15947_c0), EC 1.5.1.-, 1.5.1.43
   H+ + NADPH + Putrescine + L-Aspartate4-semialdehyde ⇌ H2O + NADP + (2S)-2-amino-5-[(3-aminopropyl)amino]pentanoate  (cytosol)

23. carboxyspermidine carboxy-lyase (spermidine-forming) (rxn15949_c0), EC 4.1.1.-, 4.1.1.96
   H+ + (2S)-2-amino-5-[(3-aminopropyl)amino]pentanoate → CO2 + Spermidine  (cytosol)

24. nonpolar-amino-acid-transporting ATPase (rxn05165_c0), EC 3.6.3.22
   H2O [cytosol] + ATP [cytosol] + L-Proline [extracellular space] → Phosphate [cytosol] + H+ [cytosol] + ADP [cytosol] + L-Proline [cytosol]
   Genes: NC_019729_1_5924530_5923805 or NC_019729_1_6502213_6503847
   MetaNetX MNXR103210

25. D-xylose transport via ABC system (rxn05167_c0)
   H2O [cytosol] + ATP [cytosol] + Xylose [extracellular space] → Phosphate [cytosol] + H+ [cytosol] + ADP [cytosol] + Xylose [cytosol]
   Genes: NC_019729_1_185805_187292 or NC_019729_1_5408864_5409931 or NC_019729_1_6264004_6262856 or NC_019729_1_6894340_6895770

26. nonpolar-amino-acid-transporting ATPase (rxn05168_c0), EC 3.6.3.22
   H2O [cytosol] + ATP [cytosol] + L-Valine [extracellular space] → Phosphate [cytosol] + H+ [cytosol] + ADP [cytosol] + L-Valine [cytosol]
   Genes: NC_019729_1_5103776_5103015 or NC_019729_1_563014_562091 or NC_019729_1_5924530_5923805
   MetaNetX MNXR105187

27. ATP phosphohydrolase (polar-amino-acid-importing) (rxn05169_c0), EC 3.6.3.21
   H2O [cytosol] + ATP [cytosol] + L-Threonine [extracellular space] → Phosphate [cytosol] + H+ [cytosol] + ADP [cytosol] + L-Threonine [cytosol]
   Genes: NC_019729_1_5103776_5103015 or NC_019729_1_563014_562091 or NC_019729_1_5924530_5923805

28. THRt2 (rxn05300_c0)
   L-Threonine [extracellular space] + H+ [extracellular space] ⇌ H+ [cytosol] + L-Threonine [cytosol]
   MetaNetX MNXR104850

29. ATP phosphohydrolase (taurine-importing) (rxn05172_c0), EC 3.6.3.36, 3.A.1.17.-
   H2O [cytosol] + ATP [cytosol] + Taurine [extracellular space] → Phosphate [cytosol] + H+ [cytosol] + ADP [cytosol] + Taurine [cytosol]
   Genes: NC_019729_1_1860894_1861643 or NC_019729_1_3177972_3177226
   MetaNetX MNXR104732

30. spermidine transport via ABC system (rxn05175_c0), EC 3.6.3.31
   H2O [cytosol] + ATP [cytosol] + Spermidine [extracellular space] → Phosphate [cytosol] + H+ [cytosol] + ADP [cytosol] + Spermidine [cytosol]
   Genes: NC_019729_1_4517445_4516327 or NC_019729_1_5794684_5793707 or NC_019729_1_6264004_6262871
   MetaNetX MNXR104494

31. thiosulfate transport via ABC system (rxn05176_c0), EC 3.6.3.25, 7.3.2.d
   H2O [cytosol] + ATP [cytosol] + H2S2O3 [extracellular space] → Phosphate [cytosol] + H+ [cytosol] + ADP [cytosol] + H2S2O3 [cytosol]
   Genes: NC_019729_1_281095_280424 or NC_019729_1_5669595_5670575
   MetaNetX MNXR104964

32. nonpolar-amino-acid-transporting ATPase (rxn05179_c0), EC 3.6.3.22
   H2O [cytosol] + ATP [cytosol] + L-Isoleucine [extracellular space] → Phosphate [cytosol] + H+ [cytosol] + ADP [cytosol] + L-Isoleucine [cytosol]
   Genes: NC_019729_1_5103776_5103015 or NC_019729_1_563014_562091
   MetaNetX MNXR100821

33. Glycine betaine transport via ABC system (rxn05181_c0), EC 3.A.1.12.-
   H2O [cytosol] + ATP [cytosol] + BET [extracellular space] → Phosphate [cytosol] + H+ [cytosol] + ADP [cytosol] + BET [cytosol]
   Genes: NC_019729_1_6502213_6503847
   MetaNetX MNXR100314

34. Transport of cytidine, extracellular (rxn05198_c0)
   H+ [extracellular space] + Cytidine [extracellular space] ⇌ H+ [cytosol] + Cytidine [cytosol]
   Genes: NC_019729_1_185808_187301
   MetaNetX MNXR97044

35. cytidine transport in via sodium symport (rxn10857_c0)
   Cytidine [extracellular space] + Na+ [extracellular space] ⇌ Cytidine [cytosol] + Na+ [cytosol]
   Genes: NC_019729_1_185808_187301

36. Guanosine ion-coupled transport (rxn05204_c0)
   H+ [extracellular space] + Guanosine [extracellular space] ⇌ H+ [cytosol] + Guanosine [cytosol]
   Genes: NC_019729_1_185808_187301

37. transport of guanosine [extraorganism-cytosol](secondary symport) (rxn12427_c0)
   H+ [extracellular space] + Guanosine [periplasm] ⇌ H+ [cytosol] + Guanosine [cytosol]
   Genes: NC_019729_1_185808_187301

38. nonpolar-amino-acid-transporting ATPase (rxn05219_c0), EC 3.6.3.22
   H2O [cytosol] + ATP [cytosol] + L-Methionine [extracellular space] → Phosphate [cytosol] + H+ [cytosol] + ADP [cytosol] + L-Methionine [cytosol]
   Genes: NC_019729_1_563014_562091
   MetaNetX MNXR101489

39. D-glucose transport via PEP:Pyr PTS (rxn05226_c0)
   Phosphoenolpyruvate [cytosol] + D-Glucose [extracellular space] → Pyruvate [cytosol] + D-glucose-6-phosphate [cytosol]
   Genes: NC_019729_1_432072_430540

40. 3-deoxy-D-manno-octulosonate D-arabinose-lyase (pyruvate-forming) (rxn01151_c0), EC 4.1.2.23
   KDO ⇌ Pyruvate + D-Arabinose  (cytosol)
   KEGG R01576; MetaNetX MNXR107061

41. D-Arabinose transport via proton symport (rxn12574_c0)
   H+ [extracellular space] + D-Arabinose [extracellular space] ⇌ H+ [cytosol] + D-Arabinose [cytosol]
   Genes: NC_019729_1_4585450_4584110

42. D-arabinose aldose-ketose-isomerase (rxn01152_c0), EC 5.3.1.3
   D-Arabinose ⇌ D-Ribulose  (cytosol)
   KEGG R01577; MetaNetX MNXR95909

43. D-ribose aldose-ketose-isomerase (rxn00798_c0), EC 5.3.1.20
   D-Ribose ⇌ D-Ribulose  (cytosol)
   KEGG R01081; MetaNetX MNXR106818

44. myo-Inositol Synthesis (rxn33927_c0), EC 3.1.3.25
   H2O + D-glucose-6-phosphate → Phosphate + L-Inositol  (cytosol)

45. Myo-inositol transporter 1 (rxn05593_c0)
   H+ [extracellular space] + L-Inositol [extracellular space] ⇌ H+ [cytosol] + L-Inositol [cytosol]
   Genes: NC_019729_1_185808_187301

46. Na+/myo-inositol symporter (periplasm) (rxn08752_c0)
   L-Inositol [extracellular space] + Na+ [extracellular space] ⇌ L-Inositol [cytosol] + Na+ [cytosol]
   Genes: NC_019729_1_185808_187301

47. INSt2r (rxn05316_c0)
   H+ [extracellular space] + Inosine [extracellular space] ⇌ H+ [cytosol] + Inosine [cytosol]
   Genes: NC_019729_1_185808_187301
   MetaNetX MNXR100850

48. transport of inosine [extraorganism-cytosol](secondary symport) (rxn12445_c0)
   H+ [extracellular space] + Inosine [periplasm] ⇌ H+ [cytosol] + Inosine [cytosol]
   Genes: NC_019729_1_185808_187301

49. ADNt2r (rxn05318_c0)
   H+ [extracellular space] + Adenosine [extracellular space] ⇌ H+ [cytosol] + Adenosine [cytosol]
   Genes: NC_019729_1_185808_187301
   MetaNetX MNXR95461

50. transport of adenosine [extraorganism-cytosol](secondary symport) (rxn12381_c0)
   H+ [extracellular space] + Adenosine [periplasm] ⇌ H+ [cytosol] + Adenosine [cytosol]
   Genes: NC_019729_1_185808_187301

51. S-Adenosyl-L-homocysteine hydrolase (rxn00141_c0), EC 3.3.1.1
   H2O + S-Adenosyl-homocysteine ⇌ Adenosine + Homocysteine  (cytosol)
   KEGG R00192; MetaNetX MNXR95492

52. Ammonia transport via diffusion (rxn05466_c0)
   NH3 [extracellular space] ⇌ NH3 [cytosol]
   Genes: NC_019729_1_5024636_5026063
   MetaNetX MNXR101950

53. acetate reversible transport via proton symport (rxn05488_c0), EC 2.A.1.13.-
   H+ [extracellular space] + Acetate [extracellular space] ⇌ H+ [cytosol] + Acetate [cytosol]
   Genes: NC_019729_1_1089294_1092341
   MetaNetX MNXR95429

54. Na+/Acetate symport (periplasm) (rxn08062_c0)
   Acetate [extracellular space] + Na+ [extracellular space] ⇌ Acetate [cytosol] + Na+ [cytosol]
   Genes: NC_019729_1_1089294_1092341

55. arsenite transporter via uniport (rxn05507_c0)
   Arsenite [cytosol] ⇌ Arsenite [extracellular space]
   MetaNetX MNXR96073

56. D-fructose transport via PEP:Pyr PTS (rxn05560_c0)
   Phosphoenolpyruvate [cytosol] + D-Fructose [extracellular space] → Pyruvate [cytosol] + D-fructose-1-phosphate [cytosol]
   Genes: NC_019729_1_432072_430540

57. D-glucosamine transport via PEP:Pyr PTS (rxn05569_c0)
   Phosphoenolpyruvate [cytosol] + GLUM [extracellular space] → Pyruvate [cytosol] + D-Glucosamine phosphate [cytosol]
   Genes: NC_019729_1_432072_430540

58. potassium irreversible transport via proton symporter (rxn05595_c0), EC 2.A.37.-.-
   H+ [cytosol] + K+ [extracellular space] ⇌ H+ [extracellular space] + K+ [cytosol]
   Genes: NC_019729_1_5217411_5218745 or NC_019729_1_5819784_5820995
   MetaNetX MNXR100951

59. manganese transport in via proton antiport (rxn05618_c0), EC 2.A.55.-.-
   2 H+ [cytosol] + Mn2+ [extracellular space] ⇌ Mn2+ [cytosol] + 2 H+ [extracellular space]
   Genes: NC_019729_1_1609033_1607975 or NC_019729_1_2462628_2463827 or NC_019763_1_262039_260840

60. Na(+)-transporting ATPase (rxn05622_c0), EC 3.6.3.7, 7.2.2.1, 7.2.2.3
   H2O [cytosol] + ATP [cytosol] + Na+ [cytosol] → Phosphate [cytosol] + H+ [cytosol] + ADP [cytosol] + Na+ [extracellular space]
   Genes: NC_019729_1_1818659_1817241 or NC_019729_1_2133516_2135018 or NC_019729_1_2350629_2353436 or NC_019729_1_2744735_2741781 or NC_019729_1_3186465_3183757 or NC_019729_1_546369_543703 or NC_019729_1_5669595_5670575
   MetaNetX MNXR101802

61. L-rhamnose transport via proton symport (rxn05646_c0)
   H+ [extracellular space] + L-Rhamnose [extracellular space] ⇌ H+ [cytosol] + L-Rhamnose [cytosol]
   Genes: NC_019729_1_1321036_1319993
   MetaNetX MNXR104041

62. Xanthosine transport via proton symport (rxn05680_c0)
   H+ [extracellular space] + Xanthosine [extracellular space] ⇌ H+ [cytosol] + Xanthosine [cytosol]
   Genes: NC_019729_1_185808_187301
   MetaNetX MNXR105246

63. L-fucose transport via proton symport (rxn05691_c0)
   H+ [extracellular space] + L-Fucose [extracellular space] ⇌ H+ [cytosol] + L-Fucose [cytosol]
   Genes: NC_019729_1_185808_187301

64. L-alanine transport via ABC system (periplasm) (rxn08097_c0), EC 3.6.3.22
   H2O [cytosol] + ATP [cytosol] + L-Alanine [extracellular space] → Phosphate [cytosol] + H+ [cytosol] + ADP [cytosol] + L-Alanine [cytosol]
   Genes: NC_019729_1_2902162_2903169 or NC_019729_1_5103776_5103015 or NC_019729_1_563014_562091 or NC_019729_1_5924530_5923805

65. L-asparagine transport via ABC system (periplasm) (rxn08160_c0), EC 3.6.3.21
   H2O [cytosol] + ATP [cytosol] + L-Asparagine [extracellular space] → Phosphate [cytosol] + H+ [cytosol] + ADP [cytosol] + L-Asparagine [cytosol]
   Genes: NC_019729_1_5924530_5923805 or NC_019729_1_5929076_5927994 or NC_019729_1_994037_993321

66. arsenite efflux via ATP hydrolysis (periplasm) (rxn08163_c0), EC 3.6.3.16, 7.3.2.h
   H2O [cytosol] + ATP [cytosol] + Arsenite [cytosol] → Phosphate [cytosol] + H+ [cytosol] + ADP [cytosol] + Arsenite [extracellular space]
   Genes: NC_019729_1_5231537_5232703
   MetaNetX MNXR96072

67. Chloride/proton antiport (rxn08233_c0)
   H+ [cytosol] + 2 Cl- [extracellular space] ⇌ 2 Cl- [cytosol] + H+ [extracellular space]
   Genes: NC_019729_1_1089294_1092344 or NC_019729_1_5763518_5764696 or NC_019729_1_6673489_6670406
   MetaNetX MNXR96796

68. Cyanate transport via proton symport (periplasm) (rxn08278_c0)
   H+ [extracellular space] + Cyanate [extracellular space] ⇌ H+ [cytosol] + Cyanate [cytosol]
   Genes: NC_019729_1_6793598_6792813

69. deoxyguanosine transport in via proton symport (periplasm) (rxn08323_c0)
   H+ [extracellular space] + Deoxyguanosine [extracellular space] ⇌ H+ [cytosol] + Deoxyguanosine [cytosol]
   Genes: NC_019729_1_185808_187301

70. ATP:deoxyguanosine 5'-phosphotransferase (rxn01444_c0), EC 2.7.1.113
   ATP + Deoxyguanosine → H+ + ADP + dGMP  (cytosol)
   KEGG R01967; MetaNetX MNXR97323

71. Fructose transport via PEP:Pyr PTS (f6p generating) (periplasm) (rxn08535_c0)
   Phosphoenolpyruvate [cytosol] + D-Fructose [extracellular space] → Pyruvate [cytosol] + D-fructose-6-phosphate [cytosol]
   Genes: NC_019729_1_432072_430540

72. Mercury (Hg+2) ABC transporter (periplasm) (rxn08715_c0)
   H2O [cytosol] + ATP [cytosol] + Hg2+ [cytosol] → Phosphate [cytosol] + H+ [cytosol] + ADP [cytosol] + Hg2+ [extracellular space]
   Genes: NC_019729_1_1290062_1291969 or NC_019763_1_267648_265669

73. K(+)-importing ATPase (rxn08762_c0), EC 3.6.3.10, 3.6.3.12, 7.2.2.d
   H2O [cytosol] + ATP [cytosol] + K+ [extracellular space] → Phosphate [cytosol] + H+ [cytosol] + ADP [cytosol] + K+ [cytosol]
   Genes: NC_019729_1_2350647_2353427 or NC_019729_1_2490244_2492223 or NC_019729_1_2744735_2741781 or NC_019729_1_3186465_3183757 or NC_019729_1_546369_543775
   MetaNetX MNXR100657

74. maltotetraose transport via ABC system (periplasm) (rxn08877_c0), EC 3.6.3.18, 7.5.2.1
   H2O [cytosol] + ATP [cytosol] + Maltotetraose [extracellular space] → Phosphate [cytosol] + H+ [cytosol] + ADP [cytosol] + Maltotetraose [cytosol]
   Genes: NC_019729_1_5408864_5409931 or NC_019729_1_6264004_6262871 or NC_019729_1_6894340_6895770
   MetaNetX MNXR101360

75. magnesium (Mg+2) transport in/out via proton antiport (periplasm) (rxn08921_c0)
   2 H+ [cytosol] + Mg [extracellular space] ⇌ Mg [cytosol] + 2 H+ [extracellular space]
   Genes: NC_019729_1_1609033_1607975 or NC_019729_1_6171112_6171864

76. Mg2+-importing ATPase (rxn08924_c0), EC 3.6.3.2, 7.2.2.m
   H2O [cytosol] + ATP [cytosol] + Mg [extracellular space] → Phosphate [cytosol] + H+ [cytosol] + ADP [cytosol] + Mg [cytosol]
   Genes: NC_019729_1_2350647_2353427 or NC_019729_1_3186465_3183757 or NC_019729_1_546420_543823
   MetaNetX MNXR101505

77. Thiamine transporter (rxn09657_c0)
   H+ [extracellular space] + Thiamin [extracellular space] ⇌ H+ [cytosol] + Thiamin [cytosol]
   Genes: NC_019729_1_1089294_1092395 or NC_019729_1_6673489_6670406

78. maltose transport in via proton symport (rxn09673_c0)
   Maltose [extracellular space] + H+ [extracellular space] ⇌ H+ [cytosol] + Maltose [cytosol]
   Genes: NC_019729_1_4517445_4516327 or NC_019729_1_5405352_5406524 or NC_019729_1_5408864_5409931 or NC_019729_1_5413076_5414986 or NC_019729_1_6264004_6262871 or NC_019729_1_6894340_6895770
   MetaNetX MNXR101365

79. Succinate transport via ABC system (rxn10138_c0)
   H2O [cytosol] + ATP [cytosol] + Succinate [extracellular space] → Phosphate [cytosol] + H+ [cytosol] + ADP [cytosol] + Succinate [cytosol]
   Genes: NC_019729_1_870793_869066

80. Lead (Pb+2) ABC transporter (rxn10344_c0)
   H2O [cytosol] + ATP [cytosol] + Pb [cytosol] → Phosphate [cytosol] + H+ [cytosol] + ADP [cytosol] + Pb [extracellular space]
   Genes: NC_019729_1_1290062_1291969 or NC_019729_1_3265960_3268197 or NC_019729_1_4676283_4674040 or NC_019763_1_267648_265669

81. H+/K+ gastric/non-gastric P-ATPase and ABC ATPase (rxn10558_c0)
   H2O [cytosol] + ATP [cytosol] + K+ [extracellular space] → Phosphate [cytosol] + ADP [cytosol] + H+ [extracellular space] + K+ [cytosol]
   Genes: NC_019729_1_2350647_2353427 or NC_019729_1_2490244_2492223 or NC_019729_1_2744735_2741781 or NC_019729_1_3186465_3183757 or NC_019729_1_546369_543775
   MetaNetX MNXR100657

82. Na+/K+-exchanging ATPase (rxn10578_c0)
   H2O [cytosol] + ATP [cytosol] + K+ [extracellular space] + Na+ [cytosol] → Phosphate [cytosol] + H+ [cytosol] + ADP [cytosol] + K+ [cytosol] + Na+ [extracellular space]
   Genes: NC_019729_1_2350647_2353427 or NC_019729_1_2490244_2492223 or NC_019729_1_2744735_2741781 or NC_019729_1_3186465_3183757 or NC_019729_1_546369_543775

83. potassium sodium antiporter (rxn10820_c0)
   K+ [cytosol] + Na+ [extracellular space] ⇌ K+ [extracellular space] + Na+ [cytosol]
   Genes: NC_019729_1_5217411_5218745 or NC_019729_1_5819784_5820995
   MetaNetX MNXR101907

84. L-arabinose transport via ABC system (rxn10822_c0)
   H2O [cytosol] + ATP [cytosol] + D-Arabinose [extracellular space] → Phosphate [cytosol] + H+ [cytosol] + ADP [cytosol] + D-Arabinose [cytosol]
   Genes: NC_019729_1_185808_187301 or NC_019729_1_5408864_5409931 or NC_019729_1_6264004_6262871

85. CoA transporter (rxn10832_c0)
   CoA [extracellular space] ⇌ CoA [cytosol]
   Genes: NC_019729_1_2851500_2849983

86. ATP phosphohydrolase (polar-amino-acid-importing) (rxn10883_c0), EC 3.6.3.21
   H2O [cytosol] + ATP [cytosol] + L-Serine [extracellular space] → Phosphate [cytosol] + H+ [cytosol] + ADP [cytosol] + L-Serine [cytosol]
   Genes: NC_019729_1_5103776_5103015 or NC_019729_1_563014_562091 or NC_019729_1_5924530_5923805

87. Phosphatidylserine syntase (n-C18:0) (rxn09210_c0), EC 2.7.8.8
   L-Serine + CDP-1,2-dioctadecanoylglycerol → 2 H+ + CMP + phosphatidylserine dioctadecanoyl  (cytosol)

88. Phosphatidylserine decarboxylase (n-C18:0) (rxn09202_c0), EC 4.1.1.65
   2 H+ + phosphatidylserine dioctadecanoyl → CO2 + phosphatidylethanolamine dioctadecanoyl  (cytosol)

89. isoheptadecanoyl-CDPdiacylglycerol-serine O-phosphatidyltransferase (rxn10226_c0), EC 2.7.8.8
   L-Serine + CDP-1,2-diisoheptadecanoylglycerol → 2 H+ + CMP + Diisoheptadecanoylphosphatidylserine  (cytosol)

90. isoheptadecanoyl-phosphatidylserine decarboxylase (rxn10232_c0), EC 4.1.1.65
   2 H+ + Diisoheptadecanoylphosphatidylserine ⇌ CO2 + Diisoheptadecanoylphosphatidylethanolamine  (cytosol)

91. anteisoheptadecanoyl-CDPdiacylglycerol-serine O-phosphatidyltransferase (rxn10227_c0), EC 2.7.8.8
   L-Serine + CDP-1,2-dianteisoheptadecanoylglycerol → 2 H+ + CMP + Dianteisoheptadecanoylphosphatidylserine  (cytosol)

92. anteisoheptadecanoyl-phosphatidylserine decarboxylase (rxn10233_c0), EC 4.1.1.65
   2 H+ + Dianteisoheptadecanoylphosphatidylserine ⇌ CO2 + Dianteisoheptadecanoylphosphatidylethanolamine  (cytosol)

93. rxn11140 (rxn11140_c0)
   H2O [cytosol] + ATP [cytosol] + Maltodextrin [extracellular space] → Phosphate [cytosol] + H+ [cytosol] + ADP [cytosol] + Maltodextrin [cytosol]
   Genes: NC_019729_1_4517445_4516327 or NC_019729_1_5408864_5409931

94. ammonia transporter (rxn11158_c0)
   H+ [extracellular space] + NH3 [extracellular space] → H+ [cytosol] + NH3 [cytosol]
   Genes: NC_019729_1_5024636_5026063

95. rxn11334 (rxn11334_c0)
   H+ [extracellular space] + Nicotinamide [extracellular space] ⇌ H+ [cytosol] + Nicotinamide [cytosol]
   Genes: NC_019729_1_964830_966161

96. transport of fumarate [extraorganism-cytosol](secondary symport) (rxn12423_c0)
   H+ [extracellular space] + Fumarate [periplasm] ⇌ H+ [cytosol] + Fumarate [cytosol]
   Genes: NC_019729_1_870793_869066

97. Transport of dicarboxylates, extracellular (rxn05561_c0), EC 2.A.56.-.-
   2 H+ [extracellular space] + Fumarate [extracellular space] ⇌ 2 H+ [cytosol] + Fumarate [cytosol]
   Genes: NC_019729_1_870793_869066

98. FUMt3 (rxn10901_c0)
   Fumarate [cytosol] + H+ [extracellular space] → H+ [cytosol] + Fumarate [extracellular space]
   Genes: NC_019729_1_870793_869066

99. transport of no3- [extraorganism-cytosol](secondary symport) (rxn12431_c0)
   H+ [extracellular space] + Nitrate [periplasm] ⇌ H+ [cytosol] + Nitrate [cytosol]
   Genes: NC_019729_1_830801_829368

100. nitrate transport in via proton symport (rxn05627_c0)
   Nitrate [extracellular space] + H+ [extracellular space] ⇌ H+ [cytosol] + Nitrate [cytosol]
   Genes: NC_019729_1_830801_829368

101. NO3t3 (rxn10977_c0)
   Nitrate [cytosol] + H+ [extracellular space] → H+ [cytosol] + Nitrate [extracellular space]
   Genes: NC_019729_1_830801_829368

102. nitrate-transporting ATPase (rxn05171_c0), EC 3.6.3.26, 7.3.2.e
   H2O [cytosol] + ATP [cytosol] + Nitrate [extracellular space] → Phosphate [cytosol] + H+ [cytosol] + ADP [cytosol] + Nitrate [cytosol]
   Genes: NC_019729_1_6791571_6789475 or NC_019729_1_6795814_6793838 or NC_019729_1_6798264_6796954
   MetaNetX MNXR101991

103. transport of benzoate [periplasm-cytosol](secondary symport) irreversible (rxn12435_c0)
   H+ [extracellular space] + Benzoate [extracellular space] ⇌ H+ [cytosol] + Benzoate [cytosol]
   Genes: NC_019729_1_563014_562091

104. transport of fe+2 [extraorganism-cytosol](secondary symport) (rxn12504_c0)
   H+ [extracellular space] + Fe2+ [periplasm] → H+ [cytosol] + Fe2+ [cytosol]
   Genes: NC_019729_1_2462664_2463899 or NC_019729_1_6171112_6171864 or NC_019763_1_262021_260747

105. Transport of Fe2+ (rxn08473_c0)
   H+ [extracellular space] + Fe2+ [extracellular space] ⇌ H+ [cytosol] + Fe2+ [cytosol]
   Genes: NC_019729_1_2462664_2463899 or NC_019729_1_6171112_6171864 or NC_019763_1_262021_260747
   MetaNetX MNXR99501

106. iron (Fe+2) transport out via proton antiport (periplasm) (rxn08474_c0)
   Fe2+ [cytosol] + H+ [extracellular space] → H+ [cytosol] + Fe2+ [extracellular space]
   Genes: NC_019729_1_2462664_2463899 or NC_019729_1_6171112_6171864 or NC_019763_1_262021_260747
   MetaNetX MNXR99506

107. iron (II) transport via ABC system (rxn05555_c0)
   H2O [cytosol] + ATP [cytosol] + Fe2+ [extracellular space] → Phosphate [cytosol] + H+ [cytosol] + ADP [cytosol] + Fe2+ [cytosol]
   Genes: NC_019729_1_1052143_1053753 or NC_019729_1_1681745_1683106 or NC_019729_1_1693906_1694994 or NC_019729_1_2325090_2325635 or NC_019729_1_3265960_3268197 or NC_019729_1_4517445_4516327 or NC_019729_1_4845439_4844690 or NC_019729_1_4845569_4846585 or NC_019729_1_4946256_4947989 or NC_019729_1_870793_869066

108. protoheme ferro-lyase (protoporphyrin-forming) (rxn00224_c0), EC 4.99.1.1
   Fe2+ + Protoporphyrin ⇌ 2 H+ + Heme  (cytosol)

109. heme-transporting ATPase (rxn09115_c0), EC 3.6.3.41
   H2O [cytosol] + ATP [cytosol] + Heme [cytosol] → Phosphate [cytosol] + H+ [cytosol] + ADP [cytosol] + Heme [extracellular space]
   Genes: NC_019729_1_2900024_2901526 or NC_019729_1_4946256_4947989

110. Heme transport via ABC system (rxn05148_c0)
   H2O [cytosol] + ATP [cytosol] + Heme [extracellular space] → Phosphate [cytosol] + H+ [cytosol] + ADP [cytosol] + Heme [cytosol]
   Genes: NC_019729_1_2900024_2901526 or NC_019729_1_4946256_4947989

111. sirohydrochlorin ferrochelatase (rxn12221_c0)
   Fe2+ + Sirohydrochlorin ⇌ 2 H+ + Siroheme  (cytosol)

112. NADP transporter (rxn13360_c0)
   NADP [cytosol] ⇌ NADP [extracellular space]
   Genes: NC_019729_1_964818_966200

113. NADH-Ubiquinone Oxidoreductase (Na+ translocating) (rxn13753_c0)
   H+ [cytosol] + NADH [cytosol] + 2 Na+ [cytosol] + Ubiquinone-8 [cytosol] → NAD [cytosol] + 2 Na+ [extracellular space] + Ubiquinol-8 [cytosol]
   Genes: NC_019729_1_1089294_1092341 or NC_019729_1_3060627_3059314 or NC_019729_1_3728430_3729842 or NC_019729_1_5217411_5218745 or NC_019729_1_6669894_6666844 or NC_019729_1_6673489_6670406 or NC_019729_1_7112724_7113830

114. 4-Aminobutyrate transport via ABC system (rxn13794_c0)
   H2O [cytosol] + ATP [cytosol] + GABA [extracellular space] → Phosphate [cytosol] + H+ [cytosol] + ADP [cytosol] + GABA [cytosol]
   Genes: NC_019729_1_4517445_4516327

115. D-mannose transport via ABC system (rxn13849_c0)
   H2O [cytosol] + ATP [cytosol] + D-Mannose [extracellular space] → Phosphate [cytosol] + H+ [cytosol] + ADP [cytosol] + D-Mannose [cytosol]
   Genes: NC_019729_1_5408864_5409931 or NC_019729_1_6264004_6262871 or NC_019729_1_6502213_6503847

116. D-mannitol transport via ABC system (rxn13853_c0)
   H2O [cytosol] + ATP [cytosol] + D-Mannitol [extracellular space] → Phosphate [cytosol] + H+ [cytosol] + ADP [cytosol] + D-Mannitol [cytosol]
   Genes: NC_019729_1_5408864_5409931 or NC_019729_1_6264004_6262871

117. Deoxycholate transporter (rxn43262_c0)
   H+ [cytosol] + Deoxycholate [cytosol] ⇌ H+ [extracellular space] + Deoxycholate [extracellular space]
   Genes: NC_019729_1_1089294_1092341 or NC_019729_1_4585450_4584110 or NC_019729_1_6669894_6666844 or NC_019729_1_6673489_6670406